# Metabolic pathways - Lonchura striata (white-rumped munia) (part 5 of 14)
KEGG pathway lsr01100
Organism: Lonchura striata (white-rumped munia) (Eukaryotes > Animals > Birds > Passeriformes)
Projected from a reference pathway through KEGG orthologs, so not all of it need apply to this organism.

Triacylglycerol biosynthesis (module M00089, complete in this genome)
(1) sn-Glycerol 3-phosphate <=> 1-Acyl-sn-glycerol 3-phosphate. sn-Glycerol 3-phosphate + Acyl-CoA <=> 1-Acyl-sn-glycerol 3-phosphate + CoA (R00851, EC 2.3.1.15). Catalysed by glycerol-3-phosphate O-acyltransferase 1/2: GPAM (110468257), GPAT2 (110478269); glycerol-3-phosphate O-acyltransferase 3/4: 110468493, 110468494, GPAT4 (110473402).
(2) 1-Acyl-sn-glycerol 3-phosphate <=> Phosphatidate. Phosphatidate + CoA <=> 1-Acyl-sn-glycerol 3-phosphate + Acyl-CoA (R02241, EC 2.3.1.51). Catalysed by lysophosphatidate acyltransferase: AGPAT1 (110474989), 110475907, AGPAT2 (110477729), 110479566; lysocardiolipin and lysophospholipid acyltransferase: LCLAT1 (110472816); lysophospholipid acyltransferase 1/2: MBOAT2 (110467963), MBOAT1 (110483493); lysophosphatidic acid acyltransferase / lysophosphatidylinositol acyltransferase: AGPAT3 (110475688), AGPAT4 (110477919); lysophosphatidiate acyltransferase: AGPAT5 (110482194).
(3) Phosphatidate <=> 1,2-Diacyl-sn-glycerol. Phosphatidate + H2O <=> 1,2-Diacyl-sn-glycerol + Orthophosphate (R02239, EC 3.1.3.4). Catalysed by phospholipid phosphatase: PLPP1 (110472552), PLPP2 (110475755), PLPP3 (110476823); phosphatidate phosphatase LPIN: LPIN1 (110467940), LPIN3 (110469295), LPIN2 (110482376).
(4) 1,2-Diacyl-sn-glycerol <=> Triacylglycerol. Triacylglycerol + CoA <=> 1,2-Diacyl-sn-glycerol + Acyl-CoA (R02251, EC 2.3.1.20). Catalysed by diacylglycerol O-acyltransferase 1: 110479459, DGAT1 (110483891); diacylglycerol O-acyltransferase 2: DGAT2 (110471640), 110474359; 2-acylglycerol O-acyltransferase 3: 116184728.

UDP-GlcNAc biosynthesis, eukaryotes, Fru-6P => UDP-GlcNAc (module M00892, complete in this genome)
(1) D-Fructose 6-phosphate <=> D-Glucosamine 6-phosphate. L-Glutamine + D-Fructose 6-phosphate <=> L-Glutamate + D-Glucosamine 6-phosphate (R00768, EC 2.6.1.16). Catalysed by glutamine---fructose-6-phosphate transaminase (isomerizing): GFPT2 (110482706), GFPT1 (110483348).
(2) D-Glucosamine 6-phosphate <=> N-Acetyl-D-glucosamine 6-phosphate. Acetyl-CoA + D-Glucosamine 6-phosphate <=> CoA + N-Acetyl-D-glucosamine 6-phosphate (R02058, EC 2.3.1.4). Catalysed by glucosamine-phosphate N-acetyltransferase: GNPNAT1 (110474765).
(3) N-Acetyl-D-glucosamine 6-phosphate <=> N-Acetyl-alpha-D-glucosamine 1-phosphate (R08193, EC 5.4.2.3). Catalysed by phosphoacetylglucosamine mutase: PGM3 (110479115).
(4) N-Acetyl-alpha-D-glucosamine 1-phosphate <=> UDP-N-acetyl-alpha-D-glucosamine. UTP + N-Acetyl-alpha-D-glucosamine 1-phosphate <=> Diphosphate + UDP-N-acetyl-alpha-D-glucosamine (R00416, EC 2.7.7.23). Catalysed by UDP-N-acetylglucosamine/UDP-N-acetylgalactosamine diphosphorylase: UAP1L1 (110472181), UAP1 (110478944).

Proline metabolism (module M00972, complete in this genome)
(1) L-Ornithine <=> L-Glutamate 5-semialdehyde. L-Ornithine + 2-Oxoglutarate <=> L-Glutamate 5-semialdehyde + L-Glutamate (R00667, EC 2.6.1.13). Catalysed by ornithine--oxo-acid transaminase: OAT (110468428).
(2) L-Glutamate 5-semialdehyde <=> (S)-1-Pyrroline-5-carboxylate. L-Glutamate 5-semialdehyde <=> (S)-1-Pyrroline-5-carboxylate + H2O (R03314). Non-enzymatic.
(3) (S)-1-Pyrroline-5-carboxylate <=> L-Proline. L-Proline + NAD+ <=> (S)-1-Pyrroline-5-carboxylate + NADH + H+ (R01248, EC 1.5.1.2). Catalysed by pyrroline-5-carboxylate reductase: PYCR1 (110472414), PYCR3 (110480293). Alternatively: L-Proline + NADP+ <=> (S)-1-Pyrroline-5-carboxylate + NADPH + H+ (R01251, EC 1.5.1.2). Catalysed by pyrroline-5-carboxylate reductase: PYCR1, PYCR3.
(4) L-Proline <=> (S)-1-Pyrroline-5-carboxylate. L-Proline + Quinone <=> (S)-1-Pyrroline-5-carboxylate + Hydroquinone (R01253, EC 1.5.5.2). Catalysed by proline dehydrogenase: PRODH (110473844).

GPI-anchor remodeling (module M00983, complete in this genome)
(1) C22970 <=> C22971. C22970 + H2O <=> C22971 + Hexadecanoic acid (R13398, EC 3.-.-.-). Catalysed by GPI inositol-deacylase: PGAP1 (110484578).
(2) C22971 <=> C22963. C22971 + H2O <=> C22963 + Ethanolamine phosphate (R13399, EC 3.1.-.-). Catalysed by ethanolamine phosphate phosphodiesterase: MPPE1 (110469230).
(3) C22963 <=> C22964. C22963 + H2O <=> C22964 + Unsaturated fatty acid (R13394, EC 3.1.1.-). Catalysed by post-GPI attachment to proteins factor 3: PGAP3 (110471931).
(4) C22964 <=> C22965. C22964 + Stearoyl-CoA <=> C22965 + CoA (R13396, EC 2.3.1.-). Catalysed by post-GPI attachment to proteins factor 2: PGAP2 (110474949).

Serine biosynthesis, glycerate-3P => serine (module M00020, complete in this genome)
(1) 3-Phospho-D-glycerate <=> 3-Phosphonooxypyruvate. 3-Phospho-D-glycerate + NAD+ <=> 3-Phosphonooxypyruvate + NADH + H+ (R01513, EC 1.1.1.95). Catalysed by D-3-phosphoglycerate dehydrogenase / 2-oxoglutarate reductase: PHGDH (110478936).
(2) 3-Phosphonooxypyruvate <=> O-Phospho-L-serine. O-Phospho-L-serine + 2-Oxoglutarate <=> 3-Phosphonooxypyruvate + L-Glutamate (R04173, EC 2.6.1.52). Catalysed by phosphoserine aminotransferase: PSAT1 (110470684).
(3) O-Phospho-L-serine <=> L-Serine. O-Phospho-L-serine + H2O <=> L-Serine + Orthophosphate (R00582, EC 3.1.3.3). Catalysed by phosphoserine phosphatase: PSPH (110482038).

GABA (gamma-Aminobutyrate) shunt (module M00027, complete in this genome)
(1) L-Glutamate <=> 4-Aminobutanoate. L-Glutamate <=> 4-Aminobutanoate + CO2 (R00261, EC 4.1.1.15). Catalysed by glutamate decarboxylase: GAD2 (110471986), GAD1 (110472781).
(2) 4-Aminobutanoate <=> Succinate semialdehyde. 4-Aminobutanoate + 2-Oxoglutarate <=> Succinate semialdehyde + L-Glutamate (R01648, EC 2.6.1.19). Catalysed by 4-aminobutyrate aminotransferase / (S)-3-amino-2-methylpropionate transaminase: ABAT (110475643).
(3) Succinate semialdehyde <=> Succinate. Succinate semialdehyde + NAD+ + H2O <=> Succinate + NADH + H+ (R00713, EC 1.2.1.24). Catalysed by succinate-semialdehyde dehydrogenase: ALDH5A1 (110483459).

C10-C20 isoprenoid biosynthesis, non-plant eukaryotes (module M00367, complete in this genome)
(1) Dimethylallyl diphosphate + Isopentenyl diphosphate <=> Geranyl diphosphate. Dimethylallyl diphosphate + Isopentenyl diphosphate <=> Diphosphate + Geranyl diphosphate (R01658, EC 2.5.1.1). Catalysed by farnesyl diphosphate synthase: FDPS (110471484); geranylgeranyl diphosphate synthase, type III: GGPS1 (110468869).
(2) Geranyl diphosphate + Isopentenyl diphosphate <=> trans,trans-Farnesyl diphosphate. Geranyl diphosphate + Isopentenyl diphosphate <=> Diphosphate + trans,trans-Farnesyl diphosphate (R02003, EC 2.5.1.10). Catalysed by farnesyl diphosphate synthase: FDPS; geranylgeranyl diphosphate synthase, type III: GGPS1.
(3) trans,trans-Farnesyl diphosphate + Isopentenyl diphosphate <=> Geranylgeranyl diphosphate. trans,trans-Farnesyl diphosphate + Isopentenyl diphosphate <=> Diphosphate + Geranylgeranyl diphosphate (R02061, EC 2.5.1.29). Catalysed by geranylgeranyl diphosphate synthase, type III: GGPS1.

Inositol phosphate metabolism, Ins(1,3,4)P3 => phytate (module M00132, complete in this genome)
(1) 1D-myo-Inositol 1,3,4-trisphosphate <=> 1D-myo-Inositol 1,3,4,6-tetrakisphosphate. ATP + 1D-myo-Inositol 1,3,4-trisphosphate <=> ADP + 1D-myo-Inositol 1,3,4,6-tetrakisphosphate (R03429, EC 2.7.1.159). Catalysed by inositol-1,3,4-trisphosphate 5/6-kinase / inositol-tetrakisphosphate 1-kinase: ITPK1 (110476414).
(2) 1D-myo-Inositol 1,3,4,6-tetrakisphosphate <=> 1D-myo-Inositol 1,3,4,5,6-pentakisphosphate. ATP + 1D-myo-Inositol 1,3,4,6-tetrakisphosphate <=> ADP + 1D-myo-Inositol 1,3,4,5,6-pentakisphosphate (R03478, EC 2.7.1.140). Catalysed by inositol-polyphosphate multikinase: IPMK (110473330).
(3) 1D-myo-Inositol 1,3,4,5,6-pentakisphosphate <=> Phytic acid. Phytic acid + ADP <=> 1D-myo-Inositol 1,3,4,5,6-pentakisphosphate + ATP (R05202, EC 2.7.1.158). Catalysed by inositol-pentakisphosphate 2-kinase: IPPK (110469943).

Glycosaminoglycan biosynthesis, chondroitin sulfate backbone (module M00058, complete in this genome)
(1) (Gal)2 (GlcA)1 (Xyl)1 (Ser)1 <=> (Gal)2 (GalNAc)1 (GlcA)1 (Xyl)1 (Ser)1. UDP-N-acetyl-D-galactosamine + G00157 <=> UDP + G00158 (R05929, EC 2.4.1.174). Catalysed by chondroitin sulfate N-acetylgalactosaminyltransferase 1/2: CSGALNACT2 (110468615), CSGALNACT1 (110471712).
(2) (Gal)2 (GalNAc)1 (GlcA)1 (Xyl)1 (Ser)1 <=> (Gal)2 (GalNAc)1 (GlcA)2 (Xyl)1 (Ser)1. UDP-D-glucuronate + G00158 <=> UDP + G00159 (R05931, EC 2.4.1.226). Catalysed by chondroitin polymerizing factor: CHPF (110468361); chondroitin polymerizing factor 2: CHPF2 (110475107); chondroitin sulfate synthase: CHSY3 (110475788), CHSY1 (110483011).
(3) (Gal)2 (GalNAc)1 (GlcA)2 (Xyl)1 (Ser)1 <=> (Gal)2 (GalNAc)2 (GlcA)2 (Xyl)1 (Ser)1. UDP-N-acetyl-D-galactosamine + G00159 <=> UDP + G00160 (R05932, EC 2.4.1.175). Catalysed by chondroitin polymerizing factor: CHPF; chondroitin sulfate synthase: CHSY3, CHSY1.

Glycosaminoglycan biosynthesis, heparan sulfate backbone (module M00059, complete in this genome)
(1) (Gal)2 (GlcA)1 (Xyl)1 (Ser)1 <=> (Gal)2 (GlcA)1 (GlcNAc)1 (Xyl)1 (Ser)1. UDP-N-acetyl-D-glucosamine + G00157 <=> UDP + G00162 (R05930, EC 2.4.1.223). Catalysed by alpha-1,4-N-acetylglucosaminyltransferase EXTL2: EXTL2 (110477488); alpha-1,4-N-acetylglucosaminyltransferase EXTL3: EXTL3 (110476418).
(2) (Gal)2 (GlcA)1 (GlcNAc)1 (Xyl)1 (Ser)1 <=> (Gal)2 (GlcA)2 (GlcNAc)1 (Xyl)1 (Ser)1. UDP-D-glucuronate + G00162 <=> UDP + G00163 (R05935, EC 2.4.1.225). Catalysed by glucuronyl/N-acetylglucosaminyl transferase EXT1: EXTL1 (110472893), EXT1 (110479282); glucuronyl/N-acetylglucosaminyl transferase EXT2: EXT2 (110472037).
(3) (Gal)2 (GlcA)2 (GlcNAc)1 (Xyl)1 (Ser)1 <=> (Gal)2 (GlcA)2 (GlcNAc)2 (Xyl)1 (Ser)1. UDP-N-acetyl-D-glucosamine + G00163 <=> UDP + G00164 (R05936, EC 2.4.1.224). Catalysed by alpha-1,4-N-acetylglucosaminyltransferase EXTL3: EXTL3.

Creatine pathway (module M00047, complete in this genome)
(1) L-Arginine <=> Guanidinoacetate. L-Arginine + Glycine <=> L-Ornithine + Guanidinoacetate (R00565, EC 2.1.4.1). Catalysed by glycine amidinotransferase: GATM (110474262).
(2) Guanidinoacetate <=> Creatine. S-Adenosyl-L-methionine + Guanidinoacetate <=> S-Adenosyl-L-homocysteine + Creatine (R01883, EC 2.1.1.2). Catalysed by guanidinoacetate N-methyltransferase: GAMT (110480203).
(3) Creatine <=> Phosphocreatine. ATP + Creatine <=> ADP + Phosphocreatine (R01881, EC 2.7.3.2). Catalysed by creatine kinase: CKB (110469783), CKMT1A (110476679), CKMT2 (110482537); creatine kinase M-type: 110482936, CKM (110483158).
(4) Phosphocreatine <=> Creatinine. Phosphocreatine <=> Creatinine + Orthophosphate (R07420). Non-enzymatic.

Proline biosynthesis, glutamate => proline (module M00015, complete in this genome)
(1) L-Glutamate <=> L-Glutamyl 5-phosphate. ATP + L-Glutamate <=> ADP + L-Glutamyl 5-phosphate (R00239, EC 2.7.2.11). Catalysed by delta-1-pyrroline-5-carboxylate synthetase: ALDH18A1 (110477045).
(2) L-Glutamyl 5-phosphate <=> L-Glutamate 5-semialdehyde. L-Glutamate 5-semialdehyde + Orthophosphate + NADP+ <=> L-Glutamyl 5-phosphate + NADPH + H+ (R03313, EC 1.2.1.41). Catalysed by delta-1-pyrroline-5-carboxylate synthetase: ALDH18A1.
(3) L-Glutamate 5-semialdehyde <=> (S)-1-Pyrroline-5-carboxylate. L-Glutamate 5-semialdehyde <=> (S)-1-Pyrroline-5-carboxylate + H2O (R03314). Non-enzymatic.
(4) (S)-1-Pyrroline-5-carboxylate <=> L-Proline. Reaction R01251 (PYCR1, PYCR3), as in step 3 of module M00972.

Acylglycerol degradation (module M00098, complete in this genome)
(1) Triacylglycerol <=> 1,2-Diacyl-sn-glycerol. Triacylglycerol + H2O <=> 1,2-Diacyl-sn-glycerol + Fatty acid (R02250, EC 3.1.1.3). Catalysed by bile salt-stimulated lipase: CEL (110477702); pancreatic triacylglycerol lipase: 110474116; pancreatic lipase-related protein 2: 110474113; pancreatic lipase-related protein 3: 110474114; patatin-like phospholipase domain-containing protein 2: 110473186, PNPLA2 (110484489); hepatic triacylglycerol lipase: LIPC (110471420); endothelial lipase: LIPG (110478714).
(2) 1,2-Diacyl-sn-glycerol <=> 1-Acylglycerol. 1,2-Diacyl-sn-glycerol + H2O <=> 1-Acylglycerol + Fatty acid (R02687, EC 3.1.1.3). Catalysed by bile salt-stimulated lipase: CEL; pancreatic triacylglycerol lipase: 110474116; pancreatic lipase-related protein 2: 110474113; pancreatic lipase-related protein 3: 110474114; patatin-like phospholipase domain-containing protein 2: 110473186, PNPLA2; hepatic triacylglycerol lipase: LIPC; endothelial lipase: LIPG.
(3) 1-Acylglycerol <=> Glycerol. 1-Acylglycerol + H2O <=> Glycerol + Fatty acid (R01351, EC 3.1.1.23). Catalysed by acylglycerol lipase: MGLL (110471464); abhydrolase domain-containing protein 16A: ABHD16A (110473356).

Propanoyl-CoA metabolism, propanoyl-CoA => succinyl-CoA (module M00741, complete in this genome)
(1) Propanoyl-CoA <=> (S)-Methylmalonyl-CoA. ATP + Propanoyl-CoA + HCO3- <=> ADP + Orthophosphate + (S)-Methylmalonyl-CoA (R01859, EC 6.4.1.3). Catalysed by propionyl-CoA carboxylase alpha subunit: PCCA (110470542); propionyl-CoA carboxylase beta subunit: PCCB (110474066).
(2) (S)-Methylmalonyl-CoA <=> (R)-Methylmalonyl-CoA. (R)-Methylmalonyl-CoA <=> (S)-Methylmalonyl-CoA (R02765, EC 5.1.99.1). Catalysed by methylmalonyl-CoA/ethylmalonyl-CoA epimerase: MCEE (110471426), 110483906.
(3) (R)-Methylmalonyl-CoA <=> Succinyl-CoA (R00833, EC 5.4.99.2). Catalysed by methylmalonyl-CoA mutase: MMUT (110468940).

Betaine biosynthesis, choline => betaine (module M00555, complete in this genome)
(1) Choline <=> Betaine aldehyde. Choline + Acceptor <=> Betaine aldehyde + Reduced acceptor (R01025, EC 1.1.99.1). Catalysed by choline dehydrogenase: CHDH (110472557).
(2) Betaine aldehyde <=> Betaine. Betaine aldehyde + NAD+ + H2O <=> Betaine + NADH + 2 H+ (R02565, EC 1.2.1.8). Catalysed by aldehyde dehydrogenase family 7 member A1: ALDH7A1. Alternatively: Betaine aldehyde + NADP+ + H2O <=> Betaine + NADPH + 2 H+ (R02566, EC 1.2.1.8). Catalysed by aldehyde dehydrogenase family 7 member A1: ALDH7A1.

Glycosphingolipid biosynthesis, ganglio series, LacCer => GT3 (module M00069, complete in this genome)
(1) Lactosylceramide <=> GM3. CMP-N-acetylneuraminate + Lactosylceramide <=> CMP + GM3 (R05937, EC 2.4.3.9). Catalysed by lactosylceramide alpha-2,3-sialyltransferase (sialyltransferase 9): ST3GAL5 (110473300).
(2) GM3 <=> GD3. CMP-N-acetylneuraminate + GM3 <=> CMP + GD3 (R05940, EC 2.4.3.8). Catalysed by alpha-N-acetylneuraminate alpha-2,8-sialyltransferase (sialyltransferase 8A): ST8SIA1 (110470391).
(3) GD3 <=> GT3. CMP-N-acetylneuraminate + GD3 <=> CMP + GT3 (R05947, EC 2.4.3.8). Catalysed by alpha-N-acetyl-neuraminate alpha-2,8-sialyltransferase (sialyltransferase 8E): ST8SIA5 (110475049); alpha-N-acetylneuraminate alpha-2,8-sialyltransferase (sialyltransferase 8A): ST8SIA1.

Phosphatidylcholine (PC) biosynthesis, choline => PC (module M00090, complete in this genome)
(1) Choline <=> Choline phosphate. ATP + Choline <=> ADP + Choline phosphate (R01021, EC 2.7.1.32). Catalysed by choline/ethanolamine kinase: CHKB (110479263), CHKA (110484451).
(2) Choline phosphate <=> CDP-choline. CTP + Choline phosphate <=> Diphosphate + CDP-choline (R01890, EC 2.7.7.15). Catalysed by choline-phosphate cytidylyltransferase: PCYT1A (110473896), PCYT1B (110483255).
(3) CDP-choline <=> Phosphatidylcholine. CDP-choline + 1,2-Diacyl-sn-glycerol <=> CMP + Phosphatidylcholine (R01321, EC 2.7.8.2). Catalysed by diacylglycerol cholinephosphotransferase: CHPT1 (110473685); choline/ethanolamine phosphotransferase: CEPT1 (110469172).

Phosphatidylcholine (PC) biosynthesis, PE => PC (module M00091, complete in this genome)
(1) Phosphatidylethanolamine <=> Phosphatidyl-N-methylethanolamine. S-Adenosyl-L-methionine + Phosphatidylethanolamine <=> S-Adenosyl-L-homocysteine + Phosphatidyl-N-methylethanolamine (R02056, EC 2.1.1.17). Catalysed by phosphatidylethanolamine/phosphatidyl-N-methylethanolamine N-methyltransferase: PEMT (110481365).
(2) Phosphatidyl-N-methylethanolamine <=> Phosphatidyl-N-dimethylethanolamine. S-Adenosyl-L-methionine + Phosphatidyl-N-methylethanolamine <=> S-Adenosyl-L-homocysteine + Phosphatidyl-N-dimethylethanolamine (R03424, EC 2.1.1.71). Catalysed by phosphatidylethanolamine/phosphatidyl-N-methylethanolamine N-methyltransferase: PEMT.
(3) Phosphatidyl-N-dimethylethanolamine <=> Phosphatidylcholine. S-Adenosyl-L-methionine + Phosphatidyl-N-dimethylethanolamine <=> S-Adenosyl-L-homocysteine + Phosphatidylcholine (R01320, EC 2.1.1.71). Catalysed by phosphatidylethanolamine/phosphatidyl-N-methylethanolamine N-methyltransferase: PEMT.

Phosphatidylethanolamine (PE) biosynthesis, ethanolamine => PE (module M00092, complete in this genome)
(1) Ethanolamine <=> Ethanolamine phosphate. ATP + Ethanolamine <=> ADP + Ethanolamine phosphate (R01468, EC 2.7.1.82). Catalysed by ethanolamine kinase: ETNK2 (110474986), ETNK1 (110482635); choline/ethanolamine kinase: CHKB, CHKA.
(2) Ethanolamine phosphate <=> CDP-ethanolamine. CTP + Ethanolamine phosphate <=> Diphosphate + CDP-ethanolamine (R02038, EC 2.7.7.14). Catalysed by ethanolamine-phosphate cytidylyltransferase: PCYT2 (110472417).
(3) CDP-ethanolamine <=> Phosphatidylethanolamine. CDP-ethanolamine + 1,2-Diacyl-sn-glycerol <=> CMP + Phosphatidylethanolamine (R02057, EC 2.7.8.1). Catalysed by ethanolaminephosphotransferase: 110473756, SELENOI (110478450); choline/ethanolamine phosphotransferase: CEPT1.

Glycogen biosynthesis, glucose-1P => glycogen/starch (module M00854, complete in this genome)
(1) D-Glucose 1-phosphate <=> UDP-glucose. Reaction R00289 (UGP2), as in step 1 of module M00129.
(2) UDP-glucose <=> Amylose. UDP-glucose + Amylose <=> UDP + Amylose (R00292, EC 2.4.1.11). Catalysed by glycogen synthase: GYS2 (110475214), GYS1 (110481268); glycogenin: GYG1 (110478357), GYG2 (110479370).
(3) From the substrate of step 1: D-Glucose 1-phosphate <=> ADP-glucose. Reaction R00948. No gene is listed for this step.
(4) ADP-glucose <=> Amylose. Reaction R02421. No gene is listed for this step.
(5) Amylose <=> Starch (R02110, EC 2.4.1.18). Catalysed by 1,4-alpha-glucan branching enzyme: GBE1 (110476333).

Lipoic acid biosynthesis, animals and bacteria, octanoyl-ACP => dihydrolipoyl-H => dihydrolipoyl-E2 (module M00883, complete in this genome)
(1) Octanoyl-[acp] <=> [Glycine cleavage system H]-N6-octanoyl-L-lysine. Octanoyl-[acp] + Glycine cleavage system H <=> [Glycine cleavage system H]-N6-octanoyl-L-lysine + Acyl-carrier protein (R12428, EC 2.3.1.181). Catalysed by lipoyl(octanoyl) transferase 2: LIPT2 (110477873).
(2) [Glycine cleavage system H]-N6-octanoyl-L-lysine <=> Dihydrolipoylprotein. [Glycine cleavage system H]-N6-octanoyl-L-lysine + [Fe-S] cluster scaffold protein carrying a [4Fe-4S]2+ cluster + 2 S-Adenosyl-L-methionine + 2 Reduced [2Fe-2S] ferredoxin + 8 H+ <=> Dihydrolipoylprotein + [Fe-S] cluster scaffold protein + 2 Hydrogen sulfide + 4 Fe2+ + 2 L-Methionine + 2 5'-Deoxyadenosine + 2 Oxidized [2Fe-2S] ferredoxin (R12424, EC 2.8.1.8). Catalysed by lipoyl synthase: LIAS (110472009).
(3) Dihydrolipoylprotein <=> Enzyme N6-(dihydrolipoyl)lysine. Dihydrolipoylprotein + Lipoyl-carrier protein E2 <=> Glycine cleavage system H + Enzyme N6-(dihydrolipoyl)lysine (R12432, EC 2.3.1.204). Catalysed by lipoyltransferase 1: LIPT1 (110479358).

Betaine metabolism, animals, betaine => glycine (module M00974, complete in this genome)
(1) Betaine <=> N,N-Dimethylglycine. Betaine + L-Homocysteine <=> N,N-Dimethylglycine + L-Methionine (R02821, EC 2.1.1.5). Catalysed by betaine-homocysteine S-methyltransferase: 110470994.
(2) N,N-Dimethylglycine <=> Sarcosine. N,N-Dimethylglycine + Tetrahydrofolate + Electron-transferring flavoprotein <=> Sarcosine + 5,10-Methylenetetrahydrofolate + Reduced electron-transferring flavoprotein (R01565, EC 1.5.8.4). Catalysed by dimethylglycine dehydrogenase: DMGDH (110470993).
(3) Sarcosine <=> Glycine. Sarcosine + Tetrahydrofolate + Electron-transferring flavoprotein <=> Glycine + 5,10-Methylenetetrahydrofolate + Reduced electron-transferring flavoprotein (R00611, EC 1.5.8.3). Catalysed by sarcosine dehydrogenase: SARDH (110477625).

GDP-Man biosynthesis, Man => GDP-Man (module M01015, complete in this genome)
(1) D-Mannose <=> D-Mannose 6-phosphate. ATP + D-Mannose <=> ADP + D-Mannose 6-phosphate (R01326, EC 2.7.1.1). Catalysed by hexokinase: 110469886, 110469887, HK3, 110478627.
(2) D-Mannose 6-phosphate <=> D-Mannose 1-phosphate (R01818, EC 5.4.2.8). Catalysed by phosphomannomutase: PMM2 (110475645), PMM1 (110483114).
(3) D-Mannose 1-phosphate <=> GDP-mannose. GTP + D-Mannose 1-phosphate <=> Diphosphate + GDP-mannose (R00885, EC 2.7.7.13). Catalysed by mannose-1-phosphate guanylyltransferase: GMPPA (110468410), GMPPB (110469936).

GABA biosynthesis, eukaryotes, putrescine => GABA (module M00135, complete in this genome)
(1) Putrescine <=> N-Acetylputrescine. Reaction R01156. No gene is listed for this step.
(2) N-Acetylputrescine <=> N4-Acetylaminobutanal. N-Acetylputrescine + H2O + Oxygen <=> N4-Acetylaminobutanal + Ammonia + Hydrogen peroxide (R04025, EC 1.4.3.4). Catalysed by monoamine oxidase: 110474872, MAOB (110474874).
(3) N4-Acetylaminobutanal <=> 4-Acetamidobutanoate. N4-Acetylaminobutanal + NAD+ + H2O <=> 4-Acetamidobutanoate + NADH + H+ (R05050, EC 1.2.1.3). Catalysed by aldehyde dehydrogenase (NAD+): ALDH2 (110478171), ALDH16A1 (110481431); aldehyde dehydrogenase family 9 member A1: ALDH9A1 (110478928); aldehyde dehydrogenase family 7 member A1: ALDH7A1.
(4) 4-Acetamidobutanoate <=> 4-Aminobutanoate. Reaction R01987. No gene is listed for this step.

Lactosylceramide biosynthesis (module M00066, complete in this genome)
(1) N-Acylsphingosine <=> Glucosylceramide. UDP-glucose + N-Acylsphingosine <=> UDP + Glucosylceramide (R01497, EC 2.4.1.80). Catalysed by ceramide glucosyltransferase: UGCG (110467756).
(2) Glucosylceramide <=> Lactosylceramide. Glucosylceramide + UDP-alpha-D-galactose <=> Lactosylceramide + UDP (R03354, EC 2.4.1.274). Catalysed by beta-1,4-galactosyltransferase 6: B4GALT6 (110468127); beta-1,4-galactosyltransferase 5: B4GALT5 (110475226).

Glutathione biosynthesis, glutamate => glutathione (module M00118, complete in this genome)
(1) L-Glutamate <=> gamma-L-Glutamyl-L-cysteine. ATP + L-Glutamate + L-Cysteine <=> ADP + Orthophosphate + gamma-L-Glutamyl-L-cysteine (R00894, EC 6.3.2.2). Catalysed by glutamate---cysteine ligase catalytic subunit: GCLC (110482212); glutamate---cysteine ligase regulatory subunit: GCLM (110468248).
(2) gamma-L-Glutamyl-L-cysteine <=> Glutathione. ATP + gamma-L-Glutamyl-L-cysteine + Glycine <=> ADP + Orthophosphate + Glutathione (R00497, EC 6.3.2.3). Catalysed by glutathione synthase: GSS (110479198).

Cholecalciferol biosynthesis (module M00103, complete in this genome)
(1) 7-Dehydrocholesterol <=> Vitamin D3. 7-Dehydrocholesterol + hn <=> Vitamin D3 (R03311). Non-enzymatic.
(2) Vitamin D3 <=> Calcidiol. Calcidiol + [Oxidized NADPH---hemoprotein reductase] + H2O <=> Vitamin D3 + [Reduced NADPH---hemoprotein reductase] + Oxygen (R03611, EC 1.14.14.24). Catalysed by vitamin D 25-hydroxylase: CYP2R1 (110468080).
(3) Calcidiol <=> Calcitriol. Calcidiol + 2 Reduced adrenal ferredoxin + 2 H+ + Oxygen <=> Calcitriol + Oxidized adrenal ferredoxin + H2O (R03610, EC 1.14.15.18). Catalysed by calcidiol 1-monooxygenase (25-hydroxyvitamin D3 1alpha-hydroxylase): CYP27B1 (110473893).

Sphingosine degradation (module M00100, complete in this genome)
(1) Sphingosine <=> Sphingosine 1-phosphate. Sphingosine + ATP <=> Sphingosine 1-phosphate + ADP (R01926, EC 2.7.1.91). Catalysed by sphingosine kinase: SPHK1 (110476572).
(2) Sphingosine 1-phosphate <=> Ethanolamine phosphate. Sphingosine 1-phosphate <=> Ethanolamine phosphate + Hexadecenal (R06516, EC 4.1.2.27). Catalysed by sphinganine-1-phosphate aldolase: SGPL1 (110469898).

Glycosphingolipid biosynthesis, globo-series, LacCer => Gb4Cer (module M00068, complete in this genome)
(1) Lactosylceramide <=> Globotriaosylceramide. UDP-D-galactose + Lactosylceramide <=> UDP + Globotriaosylceramide (R05960, EC 2.4.1.228). Catalysed by lactosylceramide 4-alpha-galactosyltransferase: A4GALT (110475200).
(2) Globotriaosylceramide <=> Globoside. UDP-N-acetyl-D-galactosamine + Globotriaosylceramide <=> UDP + Globoside (R05962, EC 2.4.1.79). Catalysed by galactosylgalactosylglucosylceramide beta-D-acetylgalactosaminyltransferase: B3GALNT1 (110476616).

Glycosphingolipid biosynthesis, lacto-series, LacCer => Lc4Cer (module M00070, complete in this genome)
(1) Lactosylceramide <=> Lc3Cer. UDP-N-acetyl-D-glucosamine + Lactosylceramide <=> UDP + Lc3Cer (R05971, EC 2.4.1.206). Catalysed by beta-1,3-N-acetylglucosaminyltransferase 5: B3GNT5 (110477686).
(2) Lc3Cer <=> Lc4Cer. UDP-D-galactose + Lc3Cer <=> UDP + Lc4Cer (R06006, EC 2.4.1.86). Catalysed by beta-1,3-galactosyltransferase 5: B3GALT5 (110469067); beta-1,3-galactosyltransferase 1: B3GALT1 (110472760); beta-1,3-galactosyltransferase 2: B3GALT2 (110467791), 116184702.

Glycogen degradation, glycogen => glucose-6P (module M00855, complete in this genome)
(1) Starch <=> D-Glucose 1-phosphate. Starch + Orthophosphate <=> Amylose + D-Glucose 1-phosphate (R02111, EC 2.4.1.1). Catalysed by glycogen phosphorylase: 110467632, PYGB (110472808), PYGL (110474776); glycogen debranching enzyme: AGL (110467898).
(2) D-Glucose 1-phosphate <=> D-Glucose 6-phosphate (R08639, EC 5.4.2.2). Catalysed by phosphoglucomutase: PGM1 (110474479).

GDP-L-Fuc biosynthesis, GDP-Man => GDP-L-Fuc (module M01016, complete in this genome)
(1) GDP-mannose <=> GDP-4-dehydro-6-deoxy-D-mannose. GDP-mannose <=> GDP-4-dehydro-6-deoxy-D-mannose + H2O (R00888, EC 4.2.1.47). Catalysed by GDPmannose 4,6-dehydratase: GMDS (110470713).
(2) GDP-4-dehydro-6-deoxy-D-mannose <=> GDP-L-fucose. GDP-L-fucose + NADP+ <=> GDP-4-dehydro-6-deoxy-D-mannose + NADPH + H+ (R05692, EC 1.1.1.271). Catalysed by GDP-L-fucose synthase: GFUS (110480279).

GDP-L-Fuc biosynthesis, L-Fuc => GDP-L-Fuc (module M01001, complete in this genome)
(1) L-Fucose <=> L-Fucose 1-phosphate. ATP + L-Fucose <=> ADP + L-Fucose 1-phosphate (R03161, EC 2.7.1.52). Catalysed by fucokinase: FCSK (110476215).
(2) L-Fucose 1-phosphate <=> GDP-L-fucose. GTP + L-Fucose 1-phosphate <=> Diphosphate + GDP-L-fucose (R01951, EC 2.7.7.30). Catalysed by fucose-1-phosphate guanylyltransferase: FPGT (110477126).

Bile acid biosynthesis, cholesterol => cholate/chenodeoxycholate (module M00104, partly present)
(1) Cholesterol <=> 7alpha-Hydroxycholesterol. Cholesterol + Oxygen + [Reduced NADPH---hemoprotein reductase] <=> 7alpha-Hydroxycholesterol + [Oxidized NADPH---hemoprotein reductase] + H2O (R01463, EC 1.14.14.23). Catalysed by cholesterol 7alpha-monooxygenase: CYP7A1 (110484788).
(2) 7alpha-Hydroxycholesterol <=> 7alpha-Hydroxycholest-4-en-3-one. 7alpha-Hydroxycholesterol + NAD+ <=> 7alpha-Hydroxycholest-4-en-3-one + NADH + H+ (R04263, EC 1.1.1.181). Catalysed by cholest-5-ene-3beta,7alpha-diol 3beta-dehydrogenase: HSD3B7 (110480029), HSD3B7 (110484390).
(3) 7alpha-Hydroxycholest-4-en-3-one <=> 4-Cholesten-7alpha,12alpha-diol-3-one. 7alpha-Hydroxycholest-4-en-3-one + [Reduced NADPH---hemoprotein reductase] + Oxygen <=> 4-Cholesten-7alpha,12alpha-diol-3-one + [Oxidized NADPH---hemoprotein reductase] + H2O (R04826, EC 1.14.14.139). Catalysed by sterol 12-alpha-hydroxylase: CYP8B1 (110474519).
(4) 4-Cholesten-7alpha,12alpha-diol-3-one <=> 7alpha,12alpha-Dihydroxy-5beta-cholestan-3-one. 7alpha,12alpha-Dihydroxy-5beta-cholestan-3-one + NADP+ <=> 4-Cholesten-7alpha,12alpha-diol-3-one + NADPH + H+ (R04823, EC 1.3.1.3). Catalysed by 3-oxo-5-beta-steroid 4-dehydrogenase: AKR1D1 (110475223).
(5) 7alpha,12alpha-Dihydroxy-5beta-cholestan-3-one <=> 3alpha,7alpha,12alpha-Trihydroxy-5beta-cholestane. Reaction R04824 or R04825. No gene is listed for this step.
(6) 3alpha,7alpha,12alpha-Trihydroxy-5beta-cholestane <=> 3alpha,7alpha,12alpha,26-Tetrahydroxy-5beta-cholestane. 3alpha,7alpha,12alpha-Trihydroxy-5beta-cholestane + Oxygen + 2 H+ + 2 Reduced adrenal ferredoxin <=> 3alpha,7alpha,12alpha,26-Tetrahydroxy-5beta-cholestane + H2O + 2 Oxidized adrenal ferredoxin (R04807, EC 1.14.15.15). Catalysed by cholestanetriol 26-monooxygenase: CYP27A1 (110468382).
(7) 3alpha,7alpha,12alpha,26-Tetrahydroxy-5beta-cholestane <=> 3alpha,7alpha,12alpha-Trihydroxy-5beta-cholestan-26-al (R08759, EC 1.14.15.15). Catalysed by cholestanetriol 26-monooxygenase: CYP27A1.
(8) 3alpha,7alpha,12alpha-Trihydroxy-5beta-cholestan-26-al <=> 3alpha,7alpha,12alpha-Trihydroxy-5beta-cholestanoate. 3alpha,7alpha,12alpha-Trihydroxy-5beta-cholestan-26-al + Oxygen + 2 H+ + 2 Reduced adrenal ferredoxin <=> 3alpha,7alpha,12alpha-Trihydroxy-5beta-cholestanoate + H2O + 2 Oxidized adrenal ferredoxin (R08761, EC 1.14.15.15). Catalysed by cholestanetriol 26-monooxygenase: CYP27A1.
(9) 3alpha,7alpha,12alpha-Trihydroxy-5beta-cholestanoate <=> (25R)-3alpha,7alpha,12alpha-Trihydroxy-5beta-cholestan-26-oyl-CoA. Reaction R08733. No gene is listed for this step.
(10) (25R)-3alpha,7alpha,12alpha-Trihydroxy-5beta-cholestan-26-oyl-CoA <=> (25S)-3alpha,7alpha,12alpha-Trihydroxy-5beta-cholestan-26-oyl-CoA (R08734, EC 5.1.99.4). Catalysed by alpha-methylacyl-CoA racemase: AMACR (110484183).
(11) (25S)-3alpha,7alpha,12alpha-Trihydroxy-5beta-cholestan-26-oyl-CoA <=> (24E)-3alpha,7alpha,12alpha-Trihydroxy-5beta-cholest-24-enoyl-CoA. Reaction R08735 (ACOX2), as in step 1 of module M00862.
(12) (24E)-3alpha,7alpha,12alpha-Trihydroxy-5beta-cholest-24-enoyl-CoA <=> (24R,25R)-3alpha,7alpha,12alpha,24-Tetrahydroxy-5beta-cholestanoyl-CoA. Reaction R04813 (HSD17B4), as in step 2 of module M00862.
(13) (24R,25R)-3alpha,7alpha,12alpha,24-Tetrahydroxy-5beta-cholestanoyl-CoA <=> 3alpha,7alpha,12alpha-Trihydroxy-5beta-24-oxocholestanoyl-CoA. Reaction R04812 (HSD17B4), as in step 3 of module M00862.
(14) 3alpha,7alpha,12alpha-Trihydroxy-5beta-24-oxocholestanoyl-CoA <=> Choloyl-CoA. Reaction R03719 (SCP2), as in step 4 of module M00862.
(15) Choloyl-CoA <=> Cholic acid. Choloyl-CoA + H2O <=> Cholic acid + CoA (R07296, EC 3.1.2.27). Catalysed by bile acid-CoA:amino acid N-acyltransferase: 110485078; acyl-CoA thioesterase 8: ACOT8 (110479811).
(16) From the product of step 2: 7alpha-Hydroxycholest-4-en-3-one <=> 7alpha-Hydroxy-5beta-cholestan-3-one. 7alpha-Hydroxy-5beta-cholestan-3-one + NADP+ <=> 7alpha-Hydroxycholest-4-en-3-one + NADPH + H+ (R04817, EC 1.3.1.3). Catalysed by 3-oxo-5-beta-steroid 4-dehydrogenase: AKR1D1.
